Iron uptake and metabolism in an organism or community that the file does not name
Subsystem of SRR9222363.asm1 (Gibbons-Lab/2021_microbiome_course_data), a genome-scale metabolic model of an organism or community that the file does not name. It holds 6 reactions and 3 genes.
The model file names no subsystems; reactions are grouped by the subsystem or pathway that their identifiers have in BiGG, VMH, KEGG or MetaCyc, so a group may be only a fragment of its pathway.

- ATP [cytosol] + Fe(III)dicitrate [periplasm] + H2O [cytosol] -> ADP [cytosol] + Fe(III)dicitrate [cytosol] + H+ [cytosol] + Phosphate [cytosol]. Iron transport from ferric dicitrate via ABC system  periplasm, encoded by k141_84_175 or k141_93_19.
- 2 Citrate + Iron (Fe3+) <-> Fe(III)dicitrate in the cytosol. Ferric dicitrate chelation, spontaneous (no gene).
- Ferrypyoverdine P putida KT2440 specific [extracellular space] + H+ [periplasm] -> Ferrypyoverdine P putida KT2440 specific [periplasm] + H+ [cytosol]. Ferrypioverdine  Pputida specific  Ton dependent transport, no gene assigned.
- 2 Ferrypyoverdine P putida KT2440 specific + Reduced pyrroloquinoline-quinone <-> 2 Fe2+ + 2 H+ + Pyrroloquinoline-quinone + 2 Pyoverdine P putida specific in the periplasm. Ferrypyoverdine  dissociation reduction  Pputida specific, no gene assigned.
- ATP [cytosol] + H2O [cytosol] + Pyoverdine P putida specific [periplasm] -> ADP [cytosol] + H+ [cytosol] + Phosphate [cytosol] + Pyoverdine P putida specific [extracellular space]. Pyoverdine export system, encoded by k141_56_56.
- Iron (Fe3+) + Pyoverdine P putida specific <-> Ferrypyoverdine P putida KT2440 specific in the extracellular space. Ferripyoverdine complex formation  P putida KT2440 specific, spontaneous (no gene).